Cardiolipin Biosynthesis CL(15:0/i-15:0/i-16:0/a-25:0) (PW206832)

Organism: Homo sapiens
Category: Metabolic

Reactions among these elements:
1. Dihydroxyacetone phosphate + NADH => Glycerol 3-phosphate + NAD; catalysed by Glycerol-3-phosphate dehydrogenase [NAD(+)], cytoplasmic (GPD1)
2. Pentadecanoyl-CoA + Glycerol 3-phosphate => Coenzyme A + LysoPA(15:0/0:0); catalysed by Glycerol-3-phosphate acyltransferase (GPAM), glycerol-3-phosphate acyltransferase

Proteins:
Glycerol-3-phosphate dehydrogenase [NAD(+)], cytoplasmic (GPD1, P21695); 1-Acyl-sn-glycerol-3-phosphate acyltransferase epsilon (AGPAT5, Q9NUQ2); Phosphatidate cytidylyltransferase 2 (CDS2, O95674); CDP-diacylglycerol--glycerol-3-phosphate 3-phosphatidyltransferase, mitochondrial (PGS1, Q32NB8); Phosphatidylglycerophosphatase and protein-tyrosine phosphatase 1 (PTPMT1, Q8WUK0); Cardiolipin synthase (CRLS1, Q9UJA2); Glycerol-3-phosphate acyltransferase

Genes in the diagram:
GPAM

Metabolites:
CDP-DG(i-16:0/a-25:0); Coenzyme A; Cytidine monophosphate; Cytidine triphosphate; Dihydroxyacetone phosphate; Glycerol 3-phosphate; Hydrogen Ion; Isopentadecanoyl-CoA; LysoPA(15:0/0:0); NAD; NADH; Pentadecanoyl-CoA; PG(16:0/16:0); Phosphate; Pyrophosphate; Water

Summary:
Cardiolipin (CL) is an important component of the inner mitochondrial membrane where it constitutes about 20% of the total lipid composition. It is essential for the optimal function of numerous enzymes that are involved in mitochondrial energy metabolism (Wikipedia). Cardiolipin biosynthesis occurs mainly in the mitochondria, but there also exists an alternative synthesis route for CDP-diacylglycerol that takes place in the endoplasmic reticulum. This second route may supplement this pathway. All membrane-localized enzymes are coloured dark green in the image. First, dihydroxyacetone phosphate (or glycerone phosphate) from glycolysis is used by the cytosolic enzyme glycerol-3-phosphate dehydrogenase [NAD(+)] to synthesize sn-glycerol 3-phosphate. Second, the mitochondrial outer membrane enzyme glycerol-3-phosphate acyltransferase esterifies an acyl-group to the sn-1 position of sn-glycerol 3-phosphate to form 1-acyl-sn-glycerol 3-phosphate (lysophosphatidic acid or LPA). Third, the enzyme 1-acyl-sn-glycerol-3-phosphate acyltransferase converts LPA into phosphatidic acid (PA or 1,2-diacyl-sn-glycerol 3-phosphate) by esterifying an acyl-group to the sn-2 position of the glycerol backbone. PA is then transferred to the inner mitochondrial membrane to continue cardiolipin synthesis. Fourth, magnesium-dependent phosphatidate cytidylyltransferase catalyzes the conversion of PA into CDP-diacylglycerol. Fifth, CDP-diacylglycerol--glycerol-3-phosphate 3-phosphatidyltransferase synthesizes phosphatidylglycerophosphate (PGP). Sixth, phosphatidylglycerophosphatase and protein-tyrosine phosphatase dephosphorylates PGP to form phosphatidylglycerol (PG). Last, cardiolipin synthase catalyzes the synthesis of cardiolipin by transferring a phosphatidyl group from a second CDP-diacylglycerol to PG. It requires a divalent metal cation cofactor.

References:
PMID 16678169, PMID 21173190, PMID 22409430, PMID 16460752